One subsystem of SRR9206459.asm1 (Gibbons-Lab/2021_microbiome_course_data), a genome-scale metabolic model of an organism or community that the file does not name: 72 reactions and 3 genes.
The model file names no subsystems; reactions are grouped by the subsystem or pathway that their identifiers have in BiGG, VMH, KEGG or MetaCyc, so a group may be only a fragment of its pathway.

- (R)-3-Hydroxyoctanoyl-[acyl-carrier protein] + CoA <-> Acyl carrier protein + (R)-Hydroxyoctanoyl-CoA in the cytosol. 3 Hydroxyacyl ACPCoA Transacylase, no gene assigned.
- (R)-Hydroxyoctanoyl-CoA <-> H2O + Trans-Oct-2-enoyl-CoA in the cytosol. 3 hydroxyacyl Coa dehydratase   3R  3 hydroxyoctanoyl CoA, no gene assigned.
- (R)-Hydroxyoctanoyl-CoA + H2O -> 3 hydroxyoctanoic acid + CoA + H+ in the cytosol. R hydroxy acyl CoA thioesterase  C80, no gene assigned.
- 3 hydroxyoctanoic acid + ATP + CoA -> (R)-Hydroxyoctanoyl-CoA + AMP + Diphosphate in the cytosol. R 3 Hydroxyacid Acyl CoA Synthetase  C80, encoded by k141_47_73 or k141_60_33.
- 3-Oxooctanoyl-CoA + H+ + NADPH <-> (R)-Hydroxyoctanoyl-CoA + NADP+ in the cytosol. 3R  3 Hydroxyacyl CoANADP oxidoreductase (EC 1.1.1.36), encoded by k141_50_172.
- ATP + (R)-3-Hydroxybutanoate + CoA -> (R)-3-Hydroxybutyryl-CoA + AMP + Diphosphate in the cytosol. R 3 Hydroxyacid Acyl CoA Synthetase  C40, encoded by k141_47_73 or k141_60_33.
- 3-Oxodecanoyl-CoA + H+ + NADPH <-> (R)-Hydroxydecanoyl-CoA + NADP+ in the cytosol. 3R  3 Hydroxyacyl CoANADP oxidoreductase (EC 1.1.1.36), encoded by k141_50_172.
- (R)-Hydroxydecanoyl-CoA + H2O -> 3 hydroxydecanoic acid + CoA + H+ in the cytosol. R hydroxy acyl CoA thioesterase  C100, no gene assigned.
- 3 hydroxydecanoic acid + ATP + CoA -> (R)-Hydroxydecanoyl-CoA + AMP + Diphosphate in the cytosol. R 3 Hydroxyacid Acyl CoA Synthetase  C100, encoded by k141_47_73 or k141_60_33.
- 3-Oxododecanoyl-CoA + H+ + NADPH <-> (R)-3-Hydroxydodecanoyl-CoA + NADP+ in the cytosol. R  Hydroxyacyl CoANADP oxidoreductase, encoded by k141_50_172.
- (R)-3-Hydroxydodecanoyl-CoA + H2O -> 3 Hydroxydodecanoic acid + CoA + H+ in the cytosol. R hydroxy acyl CoA thioesterase  C120, no gene assigned.
- 3 Hydroxydodecanoic acid + ATP + CoA -> (R)-3-Hydroxydodecanoyl-CoA + AMP + Diphosphate in the cytosol. R 3 Hydroxyacid Acyl CoA Synthetase  C120, encoded by k141_47_73 or k141_60_33.
- 3 oxo 5Z dodedecenyl CoA + H+ + NADPH <-> (R)-Hydroxydodecanoyl-5-en-CoA + NADP+ in the cytosol. R  Hydroxyacyl CoANADP oxidoreductase, encoded by k141_50_172.
- (R)-Hydroxydodecanoyl-5-en-CoA + H2O -> 3 Hydroxydodecanoic 5 en acid + CoA + H+ in the cytosol. R hydroxy acyl CoA thioesterase  C121, no gene assigned.
- 3 Hydroxydodecanoic 5 en acid + ATP + CoA -> (R)-Hydroxydodecanoyl-5-en-CoA + AMP + Diphosphate in the cytosol. R 3 Hydroxyacid Acyl CoA Synthetase  C121, encoded by k141_47_73 or k141_60_33.
- 3 oxo 6Z dodedecenyl CoA + H+ + NADPH <-> 3 hydroxy 6Z dodedecenyl CoA + NADP+ in the cytosol. R  Hydroxyacyl CoANADP oxidoreductase, encoded by k141_50_172.
- 3 hydroxy 6Z dodedecenyl CoA + H2O -> 3 Hydroxydodecanoic 6 en acid + CoA + H+ in the cytosol. R hydroxy acyl CoA thioesterase  C121d6, no gene assigned.
- 3 Hydroxydodecanoic 6 en acid + ATP + CoA -> 3 hydroxy 6Z dodedecenyl CoA + AMP + Diphosphate in the cytosol. R 3 Hydroxyacid Acyl CoA Synthetase  C121d6, encoded by k141_47_73 or k141_60_33.
- 3-Oxotetradecanoyl-CoA + H+ + NADPH <-> (R)-3-hydroxytetradecanoyl-coa + NADP+ in the cytosol. 3R  3 Hydroxyacyl CoANADP oxidoreductase (EC 1.1.1.36), encoded by k141_50_172.
- (R)-3-hydroxytetradecanoyl-coa + H2O -> 3 Hydroxytetradecanoic acid + CoA + H+ in the cytosol. R hydroxy acyl CoA thioesterase  C140, no gene assigned.
- 3 Hydroxytetradecanoic acid + ATP + CoA -> (R)-3-hydroxytetradecanoyl-coa + AMP + Diphosphate in the cytosol. R 3 Hydroxyacid Acyl CoA Synthetase  C140, encoded by k141_47_73 or k141_60_33.
- 3 oxo 5Z tetradecenyl CoA + H+ + NADPH <-> 3 hydroxy 5Z tetradecenyl CoA + NADP+ in the cytosol. R  Hydroxyacyl CoANADP oxidoreductase, encoded by k141_50_172.
- 3 hydroxy 5Z tetradecenyl CoA + H2O -> 3 hydroxy 5Z tetradecenic acid + CoA + H+ in the cytosol. R hydroxy acyl CoA thioesterase  C141, no gene assigned.
- 3 hydroxy 5Z tetradecenic acid + ATP + CoA -> 3 hydroxy 5Z tetradecenyl CoA + AMP + Diphosphate in the cytosol. R 3 Hydroxyacid Acyl CoA Synthetase  C141, encoded by k141_47_73 or k141_60_33.
- 3 oxo 7Z tetradecenyl CoA + H+ + NADPH <-> (R)-3-hydroxy-cis-myristol-7-eoyl-CoA + NADP+ in the cytosol. R  Hydroxyacyl CoANADP oxidoreductase, encoded by k141_50_172.
- (R)-3-hydroxy-cis-myristol-7-eoyl-CoA + H2O -> 3 hydroxy cis myristol 7 en + CoA + H+ in the cytosol. R hydroxy acyl CoA thioesterase  C141, no gene assigned.
- 3 hydroxy cis myristol 7 en + ATP + CoA -> (R)-3-hydroxy-cis-myristol-7-eoyl-CoA + AMP + Diphosphate in the cytosol. R 3 Hydroxyacid Acyl CoA Synthetase  C141, encoded by k141_47_73 or k141_60_33.
- 3 oxo 5Z 8Z tetradec dienyl CoA + H+ + NADPH <-> 3 hydroxy 5Z 8Z tetradecedienyl CoA + NADP+ in the cytosol. R  Hydroxyacyl CoANADP oxidoreductase, encoded by k141_50_172.
- 3 hydroxy 5Z 8Z tetradecedienyl CoA + H2O -> 3 hydroxy 5Z 8Z tetradecedienic acid + CoA + H+ in the cytosol. R hydroxy acyl CoA thioesterase  C142, no gene assigned.
- 3 hydroxy 5Z 8Z tetradecedienic acid + ATP + CoA -> 3 hydroxy 5Z 8Z tetradecedienyl CoA + AMP + Diphosphate in the cytosol. R 3 Hydroxyacid Acyl CoA Synthetase  C142, encoded by k141_47_73 or k141_60_33.
- 3-Oxohexanoyl-CoA + H+ + NADPH <-> (R)-Hydroxyhexanoyl-CoA + NADP+ in the cytosol. 3R  3 Hydroxyacyl CoANADP oxidoreductase (EC 1.1.1.36), encoded by k141_50_172.
- (R)-Hydroxyhexanoyl-CoA + H2O -> 3 hydroxyhexanoic acid + CoA + H+ in the cytosol. R hydroxy acyl CoA thioesterase  C60, no gene assigned.
- 3 hydroxyhexanoic acid + ATP + CoA -> (R)-Hydroxyhexanoyl-CoA + AMP + Diphosphate in the cytosol. R 3 Hydroxyacid Acyl CoA Synthetase  C60, encoded by k141_47_73 or k141_60_33.
- 3 oxoheptanoyl CoA + H+ + NADPH <-> 3 Hydroxyheptanoyl CoA + NADP+ in the cytosol. 3R  3 Hydroxyacyl CoANADP oxidoreductase, encoded by k141_50_172.
- 3 Hydroxyheptanoyl CoA + H2O -> 3 hydroxyheptanoic acid + CoA + H+ in the cytosol. R hydroxy acyl CoA thioesterase  C70, no gene assigned.
- 3 hydroxyheptanoic acid + ATP + CoA -> 3 Hydroxyheptanoyl CoA + AMP + Diphosphate in the cytosol. R 3 Hydroxyacid Acyl CoA Synthetase  C70, encoded by k141_47_73 or k141_60_33.
- 3 Oxononanoyl CoA + H+ + NADPH <-> 3 Hydroxynonanoyl CoA + NADP+ in the cytosol. 3R  3 Hydroxyacyl CoANADP oxidoreductase, encoded by k141_50_172.
- 3 Hydroxynonanoyl CoA + H2O -> 3 hydroxynonanoic acid + CoA + H+ in the cytosol. R hydroxy acyl CoA thioesterase  C90, no gene assigned.
- 3 hydroxynonanoic acid + ATP + CoA -> 3 Hydroxynonanoyl CoA + AMP + Diphosphate in the cytosol. R 3 Hydroxyacid Acyl CoA Synthetase  C90, encoded by k141_47_73 or k141_60_33.
- 3 Oxophenyldecanoyl CoA + H+ + NADPH <-> 3 Hydroxyphenyldecanoyl CoA + NADP+ in the cytosol. R  Hydroxyacyl CoANADP oxidoreductase, encoded by k141_50_172.
- 3 Hydroxyphenyldecanoyl CoA + H2O -> 3 Hydroxy 10 phenyldecanoic acid + CoA + H+ in the cytosol. R hydroxy phenyl acyl CoA thioesterase  Phenyl C100, no gene assigned.
- 3 Hydroxy 10 phenyldecanoic acid + ATP + CoA -> 3 Hydroxyphenyldecanoyl CoA + AMP + Diphosphate in the cytosol. R 3 Hydroxyacid Acyl CoA Synthetase  Phenyl C100, encoded by k141_47_73.
- 3 Oxophenylbutanoyl CoA + H+ + NADPH <-> 3 Hydroxyphenylbutanoyl CoA + NADP+ in the cytosol. R  Hydroxyacyl CoANADP oxidoreductase, encoded by k141_50_172.
- 3 Hydroxyphenylbutanoyl CoA + H2O -> 3 Hydroxyphenylbutanoic acid + CoA + H+ in the cytosol. R hydroxy phenyl acyl CoA thioesterase  Phenyl C40, no gene assigned.
- 3 Hydroxyphenylbutanoic acid + ATP + CoA -> 3 Hydroxyphenylbutanoyl CoA + AMP + Diphosphate in the cytosol. R 3 Hydroxyacid Acyl CoA Synthetase  Phenyl C40, encoded by k141_47_73.
- 3 Oxophenylpentanoyl CoA + H+ + NADPH <-> 3 Hydroxyphenylpentanoyl CoA + NADP+ in the cytosol. R  Hydroxyacyl CoANADP oxidoreductase, encoded by k141_50_172.
- 3 Hydroxyphenylpentanoyl CoA + H2O -> 3 Hydroxy 5 phenylpentanoic acic + CoA + H+ in the cytosol. R hydroxy phenyl acyl CoA thioesterase  Phenyl C50, no gene assigned.
- 3 Hydroxy 5 phenylpentanoic acic + ATP + CoA -> 3 Hydroxyphenylpentanoyl CoA + AMP + Diphosphate in the cytosol. R 3 Hydroxyacid Acyl CoA Synthetase  Phenyl C50, encoded by k141_47_73.
- 3 Oxophenylhexanoyl CoA + H+ + NADPH <-> 3 Hydroxyphenylhexanoyl CoA + NADP+ in the cytosol. R  Hydroxyacyl CoANADP oxidoreductase, encoded by k141_50_172.
- 3 Hydroxyphenylhexanoyl CoA + H2O -> 3 Hydroxy 6 phenylhexanoic acid + CoA + H+ in the cytosol. R hydroxy phenyl acyl CoA thioesterase  Phenyl C60, no gene assigned.
- 3 Hydroxy 6 phenylhexanoic acid + ATP + CoA -> 3 Hydroxyphenylhexanoyl CoA + AMP + Diphosphate in the cytosol. R 3 Hydroxyacid Acyl CoA Synthetase  Phenyl C60, encoded by k141_47_73.
- 3 Oxophenylheptanoyl CoA + H+ + NADPH <-> 3 Hydroxyphenylheptanoyl CoA + NADP+ in the cytosol. R  Hydroxyacyl CoANADP oxidoreductase, encoded by k141_50_172.
- 3 Hydroxyphenylheptanoyl CoA + H2O -> 3 Hydroxy 7 phenylheptanoic acid + CoA + H+ in the cytosol. R hydroxy phenyl acyl CoA thioesterase  Phenyl C70, no gene assigned.
- 3 Hydroxy 7 phenylheptanoic acid + ATP + CoA -> 3 Hydroxyphenylheptanoyl CoA + AMP + Diphosphate in the cytosol. R 3 Hydroxyacid Acyl CoA Synthetase  Phenyl C70, encoded by k141_47_73.
- 3 Oxophenyloctanoyl CoA + H+ + NADPH <-> 3 Hydroxyphenyloctanoyl CoA + NADP+ in the cytosol. R  Hydroxyacyl CoANADP oxidoreductase, encoded by k141_50_172.
- 3 Hydroxyphenyloctanoyl CoA + H2O -> 3 Hydroxy 8 phenyloctanoic acid + CoA + H+ in the cytosol. R hydroxy phenyl acyl CoA thioesterase  Phenyl C80, no gene assigned.
- 3 Hydroxy 8 phenyloctanoic acid + ATP + CoA -> 3 Hydroxyphenyloctanoyl CoA + AMP + Diphosphate in the cytosol. R 3 Hydroxyacid Acyl CoA Synthetase  Phenyl C80, encoded by k141_47_73.
- 3 Oxophenylnonanoyl CoA + H+ + NADPH <-> 3 Hydroxyphenylnonanoyl CoA + NADP+ in the cytosol. R  Hydroxyacyl CoANADP oxidoreductase, encoded by k141_50_172.
- 3 Hydroxyphenylnonanoyl CoA + H2O -> 3 Hydroxy 9 phenylnonanoic acid + CoA + H+ in the cytosol. R hydroxy phenyl acyl CoA thioesterase  Phenyl C90, no gene assigned.
- 3 Hydroxy 9 phenylnonanoic acid + ATP + CoA -> 3 Hydroxyphenylnonanoyl CoA + AMP + Diphosphate in the cytosol. R 3 Hydroxyacid Acyl CoA Synthetase  Phenyl C90, encoded by k141_47_73.
- 3 Oxo 6 acetylthiohexanoyl CoA + H+ + NADPH <-> 3 Hydroxy 6 acetylthiohexanoyl CoA + NADP+ in the cytosol. R  Hydroxyacyl CoANADP oxidoreductase, encoded by k141_50_172.
- 3 Hydroxy 6 acetylthiohexanoyl CoA + H2O -> 3 Hydroxy 6acetylthiohexanoic acid + CoA + H+ in the cytosol. R hydroxy acetylthio acyl CoA thioesterase  Acetylthio C60, no gene assigned.
- 3 Hydroxy 6acetylthiohexanoic acid + ATP + CoA -> 3 Hydroxy 6 acetylthiohexanoyl CoA + AMP + Diphosphate in the cytosol. R 3 Hydroxyacid Acyl CoA Synthetase  Acetylthio C60, encoded by k141_47_73.
- 3 Hydroxy 4Z decenic acid + ATP + CoA -> 3 Hydroxy 4Z decenoyl CoA + AMP + Diphosphate in the cytosol. R 3 Hydroxyacid Acyl CoA Synthetase  C101, encoded by k141_47_73 or k141_60_33.
- 3 Hydroxy 4Z decenoyl CoA + H2O -> 3 Hydroxy 4Z decenic acid + CoA + H+ in the cytosol. R hydroxy phenyl acyl CoA thioesterase  C101, no gene assigned.
- 3 Hydroxyhexadecanoic acid + ATP + CoA -> 3 Hydroxyhexadecanoyl CoA + AMP + Diphosphate in the cytosol. R 3 Hydroxyacid Acyl CoA Synthetase  C160, encoded by k141_47_73 or k141_60_33.
- 3 Hydroxyhexadecanoyl CoA + H2O -> 3 Hydroxyhexadecanoic acid + CoA + H+ in the cytosol. R hydroxy acyl CoA thioesterase  C160, no gene assigned.
- 3 Hydroxypentanoic acid + ATP + CoA -> 3 Hydroxpypentoyl CoA + AMP + Diphosphate in the cytosol. R 3 Hydroxyacid Acyl CoA Synthetase  C50, encoded by k141_47_73 or k141_60_33.
- 3 Hydroxpypentoyl CoA <-> H2O + Pent-2-enoyl-CoA in the cytosol. 3 hydroxyacyl Coa dehydratase   3R  3 hydroxypentanoyl CoA, no gene assigned.
- 3 Hydroxpypentoyl CoA + H2O -> 3 Hydroxypentanoic acid + CoA + H+ in the cytosol. R hydroxy acyl CoA thioesterase  C50, no gene assigned.
- 3 Hydroxy 4 acetylthiobutanoic acid + ATP + CoA -> 3 Hydroxy 4 acetylthiobutanyl CoA + AMP + Diphosphate in the cytosol. R 3 Hydroxyacid Acyl CoA Synthetase  Acetylthio C40, encoded by k141_47_73.
- 3 Hydroxy 4 acetylthiobutanyl CoA + H2O -> 3 Hydroxy 4 acetylthiobutanoic acid + CoA + H+ in the cytosol. R hydroxy acetylthio acyl CoA thioesterase  Acetylthio C40, no gene assigned.

Genes: k141_47_73, k141_60_33, k141_50_172

Subsystem: PHAs Metabolism